Rhodosporidium toruloides-GEM_v1.3.0 (ranaabarghout/kinGEMs): Pentose and glucuronate interconversions
Organism: Rhodotorula toruloides NP11
18 reactions and 17 genes.
The model file names no subsystems; reactions are grouped by the subsystem or pathway that their identifiers have in BiGG, VMH, KEGG or MetaCyc, so a group may be only a fragment of its pathway.

1. alcohol dehydrogenase (glycerol, NADP) (r_0164), EC 1.1.1.-, 1.1.1.21
   D-glyceraldehyde + H+ + NADPH → glycerol + NADP(+)  (cytoplasm)
   Genes: RHTO_00641 or RHTO_03963 or RHTO_06555
   Note: Included by getModelFromHomology

2. aldehyde dehydrogenase (2-methylbutanol, NADP) (r_0168), EC 1.1.1.-, 1.1.1.2
   2-methylbutanal + H+ + NADPH → 2-methylbutanol + NADP(+)  (cytoplasm)
   Genes: RHTO_00641 or RHTO_01922 or RHTO_01930 or RHTO_03963 or RHTO_06555 or RHTO_07249 or RHTO_07889
   Note: Included by getModelFromHomology

3. aldehyde dehydrogenase (2-phenylethanol, NADP) (r_0171), EC 1.1.1.2
   H+ + NADPH + phenylacetaldehyde → 2-phenylethanol + NADP(+)  (cytoplasm)
   Genes: RHTO_01922 or RHTO_01930 or RHTO_07249 or RHTO_07889
   Note: Included by getModelFromHomology

4. aldehyde dehydrogenase (isoamyl alcohol, NADP) (r_0181), EC 1.1.1.2
   3-methylbutanal + H+ + NADPH → isoamylol + NADP(+)  (cytoplasm)
   Genes: RHTO_01922 or RHTO_01930 or RHTO_07249 or RHTO_07889
   Note: Included by getModelFromHomology

5. aldehyde dehydrogenase (isobutyl alcohol, NADP) (r_0184), EC 1.1.1.2
   H+ + isobutyraldehyde + NADPH → isobutanol + NADP(+)  (cytoplasm)
   Genes: RHTO_01922 or RHTO_01930 or RHTO_07249 or RHTO_07889
   Note: Included by getModelFromHomology

6. arabinose reductase (r_0205), EC 1.1.1.-, 1.1.1.21
   H+ + L-arabinose + NADPH → L-arabinitol + NADP(+)  (cytoplasm)
   Genes: RHTO_00641 or RHTO_07387
   Note: Manual curation

7. arabinitol 4-dehydrogenase (t_0881), EC 1.1.1.12
   L-arabinitol + NAD → L-xylulose + H+ + NADH  (cytoplasm)
   Genes: RHTO_01629
   Note: Manual curation

8. L-xylulose reductase (t_0882), EC 1.1.1.10
   L-xylulose + H+ + NADPH → NADP(+) + xylitol  (cytoplasm)
   Genes: RHTO_00373
   Note: Manual curation

9. xylitol dehydrogenase (D-xyulose-forming) (r_1092), EC 1.1.1.9
   NAD + xylitol → D-xylulose + H+ + NADH  (cytoplasm)
   Genes: RHTO_01970
   Note: Included by getModelFromHomology

10. xylulokinase (r_1094), EC 2.7.1.17
   ATP + D-xylulose → ADP + D-xylulose 5-phosphate + H+  (cytoplasm)
   Genes: RHTO_04556
   Note: Manual curation

11. D-sorbitol dehydrogenase (D-fructose producing) (r_0323), EC 1.1.1.14
   D-glucitol + NAD → D-fructose + H+ + NADH  (cytoplasm)
   Genes: RHTO_01629 or RHTO_01970
   Note: Included by getModelFromHomology

12. endopolygalacturonase (r_0365), EC 3.2.1.15
   H2O + pectin → D-galacturonate  (extracellular)
   Genes: RHTO_03419
   Note: Included by getModelFromHomology

13. L-lactaldehyde:NADP+ 1-oxidoreductase (r_0688), EC 1.1.1.-, 1.1.1.21, 1.1.1.265, 1.1.1.283
   H+ + methylglyoxal + NADPH → (S)-lactaldehyde + NADP(+)  (cytoplasm)
   Genes: RHTO_00641 or RHTO_03406 or RHTO_03963
   Note: Included by getModelFromHomology

14. L-sorbitol dehydrogenase (L-sorbose-producing) (r_0691), EC 1.1.1.14
   L-glucitol + NAD → H+ + L-sorbose + NADH  (cytoplasm)
   Genes: RHTO_01970
   Note: Included by getModelFromHomology

15. ribulose 5-phosphate 3-epimerase (r_0984), EC 5.1.3.1
   D-ribulose 5-phosphate → D-xylulose 5-phosphate  (cytoplasm)
   Genes: RHTO_05984
   Note: Included by getModelFromHomology

16. UTP-glucose-1-phosphate uridylyltransferase (r_1084), EC 2.7.7.9
   D-glucose 1-phosphate + H+ + UTP → diphosphate + UDP-D-glucose  (cytoplasm)
   Genes: RHTO_06551
   Note: Included by getModelFromHomology

17. UDP-glucose:NAD+ 6-oxidoreductase (y200017), EC 1.1.1.22
   H2O + 2 NAD + UDP-D-glucose → UDP-D-glucuronate + 3 H+ + 2 NADH  (cytoplasm)
   Genes: RHTO_00749
   Note: Included by getModelFromHomology

18. xylose reductase (r_1093), EC 1.1.1.-, 1.1.1.21
   D-xylose + H+ + NADPH → NADP(+) + xylitol  (cytoplasm)
   Genes: RHTO_03963
   Note: Included by getModelFromHomology